One subsystem of AGORA 1.03 Bradyrhizobium elkanii USDA 76, a genome-scale metabolic model of Bradyrhizobium elkanii USDA 76: 14 reactions and 27 genes.

1. L-Arogenate hydro-lyase, EC 4.2.1.51, 4.2.1.91
   L-Arogenate + H+ → CO2 + H2O + L-phenylalanine  (cytosol)
   Genes: 398525.3.peg.5530

2. Phenylalanine Transaminase, EC 2.6.1.1, 2.6.1.5, 2.6.1.57
   2-Oxoglutarate + L-phenylalanine ⇌ L-glutamate(1-) + keto-phenylpyruvate  (cytosol)
   Genes: 398525.3.peg.415 or 398525.3.peg.7968

3. Phenylpyruvate:Oxygen Oxidoreductase (Hydroxylating, Decarboxylating), EC 1.13.11.27
   O2 + keto-phenylpyruvate → 2-Hydroxyphenylacetate + CO2  (cytosol)
   Genes: g.32186.CDS.1836 or g.32186.CDS.1836

4. L-Phenylalanine Carboxy-Lyase, EC 4.1.1.28, 4.1.1.53
   H+ + L-phenylalanine → CO2 + 2-phenylethanaminium  (cytosol)
   Genes: g.32186.CDS.4526

5. 3-deoxy-D-arabino-heptulosonate 7-phosphate synthetase, EC 2.5.1.54
   D-Erythrose 4-phosphate + H2O + Phosphoenolpyruvate → 2-Dehydro-3-deoxy-D-arabino-heptonate 7-phosphate + phosphate  (cytosol)
   Genes: g.32186.CDS.5484 and unknown gene and g.32186.CDS.4608

6. 3-dehydroquinate synthase, EC 4.2.3.4
   2-Dehydro-3-deoxy-D-arabino-heptonate 7-phosphate → 3-Dehydroquinate + phosphate  (cytosol)
   Genes: g.32186.CDS.1551

7. 3-dehydroquinate dehydratase, irreversible, EC 4.2.1.10
   3-Dehydroquinate → 3-Dehydroshikimate + H2O  (cytosol)
   Genes: g.32186.CDS.5546

8. shikimate dehydrogenase, EC 1.1.1.25, 1.1.1.282
   3-Dehydroshikimate + H+ + NADPH ⇌ NADP+ + Shikimate  (cytosol)
   Genes: g.32186.CDS.8879 or g.32186.CDS.1511

9. shikimate kinase, EC 2.7.1.71
   ATP + Shikimate → ADP + H+ + Shikimate 5-phosphate  (cytosol)
   Genes: 398525.3.peg.1113

10. 3-phosphoshikimate 1-carboxyvinyltransferase, EC 2.5.1.19
   Phosphoenolpyruvate + Shikimate 5-phosphate ⇌ 5-O-(1-Carboxyvinyl)-3-phosphoshikimate + phosphate  (cytosol)
   Genes: 398525.3.peg.1418

11. chorismate synthase, EC 4.2.3.5
   5-O-(1-Carboxyvinyl)-3-phosphoshikimate → chorismate + phosphate  (cytosol)
   Genes: 398525.3.peg.3730

12. chorismate mutase, EC 5.4.99.5
   chorismate → Prephenate  (cytosol)
   Genes: 398525.3.peg.414

13. L-arogenate:2-oxoglutarate aminotransferase
   L-Arogenate + Oxaloacetate ⇌ L-aspartate(1-) + Prephenate  (cytosol)
   Genes: 398525.3.peg.3206 or 398525.3.peg.3648 or 398525.3.peg.4039 or 398525.3.peg.415 or 398525.3.peg.451 or 398525.3.peg.4807 or 398525.3.peg.4836 or 398525.3.peg.512 or 398525.3.peg.5308 or 398525.3.peg.6255 or 398525.3.peg.6948 or 398525.3.peg.7968 or 398525.3.peg.8781

14. prephenate dehydratase, EC 4.2.1.51, 4.2.1.91
   H+ + Prephenate → CO2 + H2O + keto-phenylpyruvate  (cytosol)
   Genes: 398525.3.peg.2354 or 398525.3.peg.5530

Genes: 398525.3.peg.5530, 398525.3.peg.414, 398525.3.peg.3730, g.32186.CDS.5484, g.32186.CDS.4608, g.32186.CDS.1551, g.32186.CDS.5546, 398525.3.peg.3206, 398525.3.peg.3648, 398525.3.peg.4039, 398525.3.peg.415, 398525.3.peg.451, 398525.3.peg.4807, 398525.3.peg.4836, 398525.3.peg.512, 398525.3.peg.5308, 398525.3.peg.6255, 398525.3.peg.6948, 398525.3.peg.7968, 398525.3.peg.8781, g.32186.CDS.4526, 398525.3.peg.2354, g.32186.CDS.1836, 398525.3.peg.1418, g.32186.CDS.8879, g.32186.CDS.1511, 398525.3.peg.1113

Subsystem: Phenylalanine metabolism